Pathway: Pentose phosphate pathway - Erysipelothrix sp. Poltava
KEGG pathway erv00030
Organism: Erysipelothrix sp. Poltava (Prokaryotes > Bacteria > other Bacillota > Erysipelothrix)
Projected from a reference pathway through KEGG orthologs, so not all of it need apply to this organism.
Class: Metabolism > Carbohydrate metabolism

The pentose phosphate pathway is a process of glucose turnover that produces NADPH as reducing equivalents and pentoses as essential parts of nucleotides. There are two different phases in the pathway. One is irreversible oxidative phase in which glucose-6P is converted to ribulose-5P by oxidative decarboxylation, and NADPH is generated. The other is reversible non-oxidative phase in which phosphorylated sugars are interconverted to generate xylulose-5P, ribulose-5P, and ribose-5P. Phosphoribosyl pyrophosphate (PRPP) formed from ribose-5P is an activated compound used in the biosynthesis of histidine and purine/pyrimidine nucleotides. This pathway map also shows the Entner-Doudoroff pathway where 6-P-gluconate is dehydrated and then cleaved into pyruvate and glyceraldehyde-3P.

Reactions:
- D-Ribulose 5-phosphate <=> D-Xylulose 5-phosphate (R01529, EC 5.1.3.1). Catalysed by ribulose-phosphate 3-epimerase: MX850_03605.
- D-Fructose 6-phosphate => D-Fructose 1,6-bisphosphate. ATP + D-Fructose 6-phosphate <=> ADP + D-Fructose 1,6-bisphosphate (R00756, EC 2.7.1.11). Catalysed by ATP-dependent phosphofructokinase / diphosphate-dependent phosphofructokinase: MX850_03785.
- 2-Dehydro-3-deoxy-6-phospho-D-gluconate <=> D-Glyceraldehyde 3-phosphate + Pyruvate (R05605, EC 4.1.2.14). Catalysed by 2-dehydro-3-deoxyphosphogluconate aldolase / (4S)-4-hydroxy-2-oxoglutarate aldolase: eda (MX850_10420).
- D-Ribose 5-phosphate <=> 5-Phospho-alpha-D-ribose 1-diphosphate. ATP + D-Ribose 5-phosphate <=> AMP + 5-Phospho-alpha-D-ribose 1-diphosphate (R01049, EC 2.7.6.1). Catalysed by ribose-phosphate pyrophosphokinase: MX850_07340.
- D-Fructose 6-phosphate <=> D-Fructose 1,6-bisphosphate. Diphosphate + D-Fructose 6-phosphate <=> Orthophosphate + D-Fructose 1,6-bisphosphate (R00764, EC 2.7.1.90). Catalysed by ATP-dependent phosphofructokinase / diphosphate-dependent phosphofructokinase: MX850_03785.
- D-Ribose <=> D-Ribose 5-phosphate. ATP + D-Ribose <=> ADP + D-Ribose 5-phosphate (R01051, EC 2.7.1.15). Catalysed by ribokinase: MX850_08520.
- Deoxyribose <=> 2-Deoxy-D-ribose 5-phosphate. 2-Deoxy-D-ribose 5-phosphate + ADP <=> Deoxyribose + ATP (R02750, EC 2.7.1.15). Catalysed by ribokinase: MX850_08520.

Compounds on the reference map, across all species:
Pyruvate; D-Glucose; D-Fructose 6-phosphate; D-Ribose 5-phosphate; D-Glyceraldehyde 3-phosphate; 5-Phospho-alpha-D-ribose 1-diphosphate; D-Ribose; 3-Phospho-D-glycerate; D-Glucono-1,5-lactone; D-Ribulose 5-phosphate; 2-Dehydro-3-deoxy-D-gluconate; beta-D-Glucose; D-Xylulose 5-phosphate; D-Gluconic acid; D-Glycerate; D-Erythrose 4-phosphate; 6-Phospho-D-gluconate; D-Fructose 1,6-bisphosphate; D-Glyceraldehyde; alpha-D-Ribose 1-phosphate; 2-Phospho-D-glycerate; alpha-D-Glucose 6-phosphate; 2-Deoxy-D-ribose 1-phosphate; 2-Deoxy-D-ribose 5-phosphate; D-Ribose 1,5-bisphosphate; beta-D-Glucose 6-phosphate; D-Ribulose 1,5-bisphosphate; 6-Phospho-2-dehydro-D-gluconate; D-Glucono-1,5-lactone 6-phosphate; Deoxyribose; Sedoheptulose; 2-Amino-2-deoxy-D-gluconate; 2-Dehydro-3-deoxy-6-phospho-D-gluconate; Sedoheptulose 7-phosphate; D-arabino-Hex-3-ulose 6-phosphate; 2-Keto-D-gluconic acid; D-Glucosaminate-6-phosphate

Modules complete in this genome:
- PRPP biosynthesis, ribose-5P => PRPP (M00005)

Related pathways:
- Glycolysis / Gluconeogenesis; Pentose and glucuronate interconversions; Galactose metabolism; Purine metabolism; Pyrimidine metabolism; Glyoxylate and dicarboxylate metabolism
